Biosynthesis of cofactors - Bacillus safensis (part 2 of 2)
KEGG pathway bsaf01240
Organism: Bacillus safensis (Prokaryotes > Bacteria > Bacilli > Bacillus)
The steps and any description are KEGG's general ones. This genome's genes are matched to them by orthology.

Lipoic acid biosynthesis, animals and bacteria, octanoyl-ACP => dihydrolipoyl-H => dihydrolipoyl-E2 (module M00883, complete in this genome):
(2) [Glycine cleavage system H]-N6-octanoyl-L-lysine => Dihydrolipoylprotein. [Glycine cleavage system H]-N6-octanoyl-L-lysine + [Fe-S] cluster scaffold protein carrying a [4Fe-4S]2+ cluster + 2 S-Adenosyl-L-methionine + 2 Reduced [2Fe-2S] ferredoxin + 8 H+ <=> Dihydrolipoylprotein + [Fe-S] cluster scaffold protein + 2 Hydrogen sulfide + 4 Fe2+ + 2 L-Methionine + 2 5'-Deoxyadenosine + 2 Oxidized [2Fe-2S] ferredoxin (R12424, EC 2.8.1.8). Catalysed by lipoyl synthase: BSL056_16290.
(3) Dihydrolipoylprotein => Enzyme N6-(dihydrolipoyl)lysine. Dihydrolipoylprotein + Lipoyl-carrier protein E2 <=> Glycine cleavage system H + Enzyme N6-(dihydrolipoyl)lysine (R12432, EC 2.3.1.204). Catalysed by lipoyl-[GcvH]:protein N-lipoyltransferase: BSL056_18615.

Heme biosynthesis, plants and bacteria, glutamate => heme (module M00121, partly present):
(1) L-Glutamate => L-Glutamyl-tRNA(Glu). tRNA(Glu) + L-Glutamate + ATP <=> L-Glutamyl-tRNA(Glu) + Diphosphate + AMP (R05578, EC 6.1.1.24). Catalysed by nondiscriminating glutamyl-tRNA synthetase: BSL056_00620.
(2) L-Glutamyl-tRNA(Glu) => (S)-4-Amino-5-oxopentanoate. Reaction R04109 (BSL056_13725), as in step 1 of module M00926.
(3) (S)-4-Amino-5-oxopentanoate => 5-Aminolevulinate. Reaction R02272 (BSL056_04270, BSL056_13700), as in step 2 of module M00926.
(4) 5-Aminolevulinate => Porphobilinogen. Reaction R00036 (BSL056_13705), as in step 3 of module M00926.
(5) Porphobilinogen => Hydroxymethylbilane. Reaction R00084 (BSL056_13715), as in step 4 of module M00926.
(6) Hydroxymethylbilane => Uroporphyrinogen III. Reaction R03165 (BSL056_10165, BSL056_13710), as in step 5 of module M00926.
(7) Uroporphyrinogen III => Coproporphyrinogen III. Reaction R03197 (BSL056_05085), as in step 6 of module M00926.
(8) Coproporphyrinogen III => Protoporphyrinogen IX. Coproporphyrinogen III + 2 S-Adenosyl-L-methionine <=> Protoporphyrinogen IX + 2 CO2 + 2 L-Methionine + 2 5'-Deoxyadenosine (R06895, EC 1.3.98.3). Catalysed by oxygen-independent coproporphyrinogen III oxidase: BSL056_04915, BSL056_12605.
(9) Protoporphyrinogen IX => Protoporphyrin. Protoporphyrinogen IX + 3 Oxygen <=> Protoporphyrin + 3 Hydrogen peroxide (R03222, EC 1.3.3.4). Catalysed by protoporphyrinogen/coproporphyrinogen III oxidase: BSL056_05095.
(10) Protoporphyrin => Heme. Protoporphyrin + Fe2+ <=> Heme + 2 H+ (R00310, EC 4.98.1.1). Catalysed by protoporphyrin/coproporphyrin ferrochelatase: BSL056_05090.

Riboflavin biosynthesis, plants and bacteria, GTP => riboflavin/FMN/FAD (module M00125, partly present):
(1) GTP => 2,5-Diamino-6-(5-phospho-D-ribosylamino)pyrimidin-4(3H)-one. GTP + 4 H2O <=> Formate + 2,5-Diamino-6-(5-phospho-D-ribosylamino)pyrimidin-4(3H)-one + 2 Orthophosphate (R00425, EC 3.5.4.25). Catalysed by GTP cyclohydrolase II: BSL056_03655, BSL056_19260.
(2) 2,5-Diamino-6-(5-phospho-D-ribosylamino)pyrimidin-4(3H)-one => 5-Amino-6-(5'-phosphoribosylamino)uracil. 2,5-Diamino-6-(5-phospho-D-ribosylamino)pyrimidin-4(3H)-one + H2O <=> 5-Amino-6-(5'-phosphoribosylamino)uracil + Ammonia (R03459, EC 3.5.4.26). Catalysed by diaminohydroxyphosphoribosylaminopyrimidine deaminase / 5-amino-6-(5-phosphoribosylamino)uracil reductase: BSL056_03675, BSL056_19265.
(3) 5-Amino-6-(5'-phosphoribosylamino)uracil => 5-Amino-6-(5'-phospho-D-ribitylamino)uracil. 5-Amino-6-(5'-phospho-D-ribitylamino)uracil + NADP+ <=> 5-Amino-6-(5'-phosphoribosylamino)uracil + NADPH + H+ (R03458, EC 1.1.1.193). Catalysed by diaminohydroxyphosphoribosylaminopyrimidine deaminase / 5-amino-6-(5-phosphoribosylamino)uracil reductase: BSL056_03675, BSL056_19265.
(4) 5-Amino-6-(5'-phospho-D-ribitylamino)uracil => 5-Amino-6-(1-D-ribitylamino)uracil. 5-Amino-6-(5'-phospho-D-ribitylamino)uracil + H2O <=> 5-Amino-6-(1-D-ribitylamino)uracil + Orthophosphate (R07280, EC 3.1.3.104). Catalysed by 5-amino-6-(5-phospho-D-ribitylamino)uracil phosphatase: BSL056_02200, BSL056_05485, BSL056_17980.
(5) New starting compound: D-Ribulose 5-phosphate => L-3,4-Dihydroxybutan-2-one 4-phosphate. D-Ribulose 5-phosphate <=> L-3,4-Dihydroxybutan-2-one 4-phosphate + Formate (R07281, EC 4.1.99.12). Catalysed by 3,4-dihydroxy 2-butanone 4-phosphate synthase / GTP cyclohydrolase II: BSL056_19260.
(6) 5-Amino-6-(1-D-ribitylamino)uracil + L-3,4-Dihydroxybutan-2-one 4-phosphate => 6,7-Dimethyl-8-(D-ribityl)lumazine. 5-Amino-6-(1-D-ribitylamino)uracil + L-3,4-Dihydroxybutan-2-one 4-phosphate <=> 6,7-Dimethyl-8-(D-ribityl)lumazine + 2 H2O + Orthophosphate (R04457, EC 2.5.1.78). Catalysed by 6,7-dimethyl-8-ribityllumazine synthase: BSL056_11485.
(7) 6,7-Dimethyl-8-(D-ribityl)lumazine => Riboflavin. 2 6,7-Dimethyl-8-(D-ribityl)lumazine <=> Riboflavin + 5-Amino-6-(1-D-ribitylamino)uracil (R00066, EC 2.5.1.9). Catalysed by riboflavin synthase: BSL056_11495.
(8) Riboflavin => FMN. ATP + Riboflavin <=> ADP + FMN (R00549, EC 2.7.1.26). Catalysed by riboflavin kinase / FMN adenylyltransferase: BSL056_08150.
(9) FMN => FAD. ATP + FMN <=> Diphosphate + FAD (R00161, EC 2.7.7.2). Catalysed by riboflavin kinase / FMN adenylyltransferase: BSL056_08150.

Pimeloyl-ACP biosynthesis, BioC-BioH pathway, malonyl-ACP => pimeloyl-ACP (module M00572, partly present):
(1) Malonyl-[acyl-carrier protein] => Malonyl-[acp] methyl ester. Reaction R09543. No gene is listed for this step.
(2) Malonyl-[acp] methyl ester => 3-Ketoglutaryl-[acp] methyl ester. Malonyl-[acp] methyl ester + Malonyl-[acyl-carrier protein] <=> 3-Ketoglutaryl-[acp] methyl ester + CO2 + Acyl-carrier protein (R10115, EC 2.3.1.179). Catalysed by 3-oxoacyl-[acyl-carrier-protein] synthase II: BSL056_01200, BSL056_05590.
(3) 3-Ketoglutaryl-[acp] methyl ester => 3-Hydroxyglutaryl-[acp] methyl ester. 3-Ketoglutaryl-[acp] methyl ester + NADPH + H+ <=> 3-Hydroxyglutaryl-[acp] methyl ester + NADP+ (R10116, EC 1.1.1.100). Catalysed by 3-oxoacyl-[acyl-carrier protein] reductase: BSL056_06215, BSL056_06220, BSL056_06695, BSL056_07745, fabG (BSL056_08265), fabG (BSL056_14575), BSL056_16650.
(4) 3-Hydroxyglutaryl-[acp] methyl ester => Enoylglutaryl-[acp] methyl ester. 3-Hydroxyglutaryl-[acp] methyl ester <=> Enoylglutaryl-[acp] methyl ester + H2O (R10117, EC 4.2.1.59). Catalysed by 3-hydroxyacyl-[acyl-carrier-protein] dehydratase: BSL056_18125.
(5) Enoylglutaryl-[acp] methyl ester => Glutaryl-[acp] methyl ester. Enoylglutaryl-[acp] methyl ester + NADPH + H+ <=> Glutaryl-[acp] methyl ester + NADP+ (R10118, EC 1.3.1.10). Catalysed by enoyl-[acyl-carrier protein] reductase I: BSL056_05785.
(6) Glutaryl-[acp] methyl ester => 3-Ketopimeloyl-[acp] methyl ester. Glutaryl-[acp] methyl ester + Malonyl-[acyl-carrier protein] <=> 3-Ketopimeloyl-[acp] methyl ester + CO2 + Acyl-carrier protein (R10119, EC 2.3.1.179). Catalysed by 3-oxoacyl-[acyl-carrier-protein] synthase II: BSL056_01200, BSL056_05590.
(7) 3-Ketopimeloyl-[acp] methyl ester => 3-Hydroxypimeloyl-[acp] methyl ester. 3-Ketopimeloyl-[acp] methyl ester + NADPH + H+ <=> 3-Hydroxypimeloyl-[acp] methyl ester + NADP+ (R10120, EC 1.1.1.100). Catalysed by 3-oxoacyl-[acyl-carrier protein] reductase: BSL056_06215, BSL056_06220, BSL056_06695, BSL056_07745, fabG, BSL056_16650.
(8) 3-Hydroxypimeloyl-[acp] methyl ester => Enoylpimeloyl-[acp] methyl ester. 3-Hydroxypimeloyl-[acp] methyl ester <=> Enoylpimeloyl-[acp] methyl ester + H2O (R10121, EC 4.2.1.59). Catalysed by 3-hydroxyacyl-[acyl-carrier-protein] dehydratase: BSL056_18125.
(9) Enoylpimeloyl-[acp] methyl ester => Pimeloyl-[acyl-carrier protein] methyl ester. Enoylpimeloyl-[acp] methyl ester + NADPH + H+ <=> Pimeloyl-[acyl-carrier protein] methyl ester + NADP+ (R10122, EC 1.3.1.10). Catalysed by enoyl-[acyl-carrier protein] reductase I: BSL056_05785.
(10) Pimeloyl-[acyl-carrier protein] methyl ester => Pimeloyl-[acyl-carrier protein]. Reaction R09725. No gene is listed for this step.

De novo pyrimidine biosynthesis, glutamine (+ PRPP) => UMP (module M00051, partly present):
(1) L-Glutamine => Carbamoyl phosphate. 2 ATP + L-Glutamine + HCO3- + H2O <=> 2 ADP + Orthophosphate + L-Glutamate + Carbamoyl phosphate (R00575, EC 6.3.5.5). Catalysed by carbamoyl-phosphate synthase large subunit: BSL056_05535, BSL056_07545; carbamoyl-phosphate synthase small subunit: BSL056_05530, BSL056_07540.
(2) Carbamoyl phosphate => N-Carbamoyl-L-aspartate. Carbamoyl phosphate + L-Aspartate <=> Orthophosphate + N-Carbamoyl-L-aspartate (R01397, EC 2.1.3.2). Catalysed by aspartate carbamoyltransferase catalytic subunit: BSL056_07530.
(3) N-Carbamoyl-L-aspartate => (S)-Dihydroorotate. (S)-Dihydroorotate + H2O <=> N-Carbamoyl-L-aspartate (R01993, EC 3.5.2.3). Catalysed by dihydroorotase: BSL056_07535.
(4) (S)-Dihydroorotate => Orotate. (S)-Dihydroorotate + NAD+ <=> Orotate + H+ + NADH (R01869, EC 1.3.1.14). Catalysed by dihydroorotate dehydrogenase electron transfer subunit: BSL056_07550; dihydroorotate dehydrogenase (NAD+) catalytic subunit: BSL056_07555.
(5) Orotate + 5-Phospho-alpha-D-ribose 1-diphosphate => Orotidine 5'-phosphate. Orotidine 5'-phosphate + Diphosphate <=> Orotate + 5-Phospho-alpha-D-ribose 1-diphosphate (R01870, EC 2.4.2.10). Catalysed by orotate phosphoribosyltransferase: BSL056_07565.
(6) Orotidine 5'-phosphate => UMP. Orotidine 5'-phosphate <=> UMP + CO2 (R00965, EC 4.1.1.23). Catalysed by orotidine-5'-phosphate decarboxylase: BSL056_07560.

Further reactions:
* 2-Methoxy-6-all-trans-polyprenyl-1,4-benzoquinol => 5-Methoxy-2-methyl-3-(all-trans-polyprenyl)benzene-1,4-diol. S-Adenosyl-L-methionine + 2-Methoxy-6-all-trans-polyprenyl-1,4-benzoquinol <=> S-Adenosyl-L-homocysteine + 5-Methoxy-2-methyl-3-(all-trans-polyprenyl)benzene-1,4-diol (R09737, EC 2.1.1.201). Catalysed by demethylmenaquinone methyltransferase / 2-methoxy-6-polyprenyl-1,4-benzoquinol methylase: BSL056_11215.
* Cob(II)yrinate a,c diamide => Adenosyl cobyrinate a,c diamide. 2 ATP + 2 Cob(II)yrinate a,c diamide + [Reduced NADPH---hemoprotein reductase] <=> 2 Triphosphate + 2 Adenosyl cobyrinate a,c diamide + [Oxidized NADPH---hemoprotein reductase] (R12184, EC 2.5.1.17). Catalysed by cob(I)alamin adenosyltransferase: BSL056_16645.
* D-Fructose 6-phosphate => D-Mannose 6-phosphate. D-Mannose 6-phosphate <=> D-Fructose 6-phosphate (R00772, EC 5.3.1.8). Catalysed by mannose-6-phosphate isomerase: BSL056_17885.
* D-Glucose 1-phosphate => UDP-glucose. UTP + D-Glucose 1-phosphate <=> Diphosphate + UDP-glucose (R00289, EC 2.7.7.9). Catalysed by UTP--glucose-1-phosphate uridylyltransferase: BSL056_10155, BSL056_17830.
* UDP-glucose => UDP-glucuronate. UDP-glucose + H2O + 2 NAD+ <=> UDP-glucuronate + 2 NADH + 2 H+ (R00286, EC 1.1.1.22). Catalysed by UDPglucose 6-dehydrogenase: BSL056_17775, BSL056_18085.
* 2-Oxo-3-hydroxy-4-phosphobutanoate <=> O-Phospho-4-hydroxy-L-threonine. O-Phospho-4-hydroxy-L-threonine + 2-Oxoglutarate <=> 2-Oxo-3-hydroxy-4-phosphobutanoate + L-Glutamate (R05085, EC 2.6.1.52). Catalysed by phosphoserine aminotransferase: BSL056_05030.
* Thiamin monophosphate => Thiamine. Thiamin monophosphate + H2O <=> Thiamine + Orthophosphate (R02135, EC 3.1.3.1). Catalysed by alkaline phosphatase: BSL056_04755.
* Thiamine => Thiamin diphosphate. ATP + Thiamine <=> AMP + Thiamin diphosphate (R00619, EC 2.7.6.2). Catalysed by thiamine pyrophosphokinase: BSL056_07690.
* Dethiobiotin => Biotin. Dethiobiotin + Sulfur donor + 2 S-Adenosyl-L-methionine + 2 e- + 2 H+ <=> Biotin + 2 L-Methionine + 2 5'-Deoxyadenosine (R01078, EC 2.8.1.6). Catalysed by biotin synthase: BSL056_15735.
* 3-Aminopropanal => beta-Alanine. 3-Aminopropanal + NAD+ + H2O <=> beta-Alanine + NADH + H+ (R00904, EC 1.2.1.3). Catalysed by aldehyde dehydrogenase (NAD+): BSL056_10030, BSL056_10470, BSL056_18825.
* [Lipoyl-carrier protein E2]-N6-octanoyl-L-lysine => Enzyme N6-(dihydrolipoyl)lysine. [Lipoyl-carrier protein E2]-N6-octanoyl-L-lysine + [Fe-S] cluster scaffold protein carrying a [4Fe-4S]2+ cluster + 2 S-Adenosyl-L-methionine + 2 Reduced [2Fe-2S] ferredoxin + 8 H+ <=> Enzyme N6-(dihydrolipoyl)lysine + [Fe-S] cluster scaffold protein + 2 Hydrogen sulfide + 4 Fe2+ + 2 L-Methionine + 2 5'-Deoxyadenosine + 2 Oxidized [2Fe-2S] ferredoxin (R12423, EC 2.8.1.8). Catalysed by lipoyl synthase: BSL056_16290.
* D-Ribose 5-phosphate + D-Glyceraldehyde 3-phosphate + L-Glutamine => Pyridoxal phosphate. D-Ribose 5-phosphate + D-Glyceraldehyde 3-phosphate + L-Glutamine <=> Pyridoxal phosphate + L-Glutamate + 3 H2O + Orthophosphate (R10089, EC 4.3.3.6). Catalysed by pyridoxal 5'-phosphate synthase pdxS subunit: BSL056_00085; pyridoxal 5'-phosphate synthase pdxT subunit: BSL056_00090.
* 4-Amino-4-deoxychorismate => 4-Aminobenzoate. 4-Amino-4-deoxychorismate <=> 4-Aminobenzoate + Pyruvate (R05553, EC 4.1.3.38). Catalysed by 4-amino-4-deoxychorismate lyase: BSL056_00465.
* Phylloquinone => Phylloquinol. Phylloquinone + NADH + H+ <=> Phylloquinol + NAD+ (R03816, EC 1.6.5.2). Catalysed by NAD(P)H dehydrogenase (quinone): BSL056_02130, BSL056_09710; NAD(P)H dehydrogenase (quinone): BSL056_04555, BSL056_20190; NAD(P)H dehydrogenase (quinone): BSL056_09505.
* Heme => Heme O. Heme + H2O + trans,trans-Farnesyl diphosphate <=> Heme O + Diphosphate (R07411, EC 2.5.1.141). Catalysed by heme o synthase: BSL056_07185, BSL056_12865.
* Heme O => Heme A. Heme O + H2O + 2 Acceptor <=> Heme A + 2 Reduced acceptor (R07412, EC 1.17.99.9). Catalysed by heme a synthase: BSL056_07180.
* GTP => 7,8-Dihydroneopterin 3'-triphosphate. GTP + H2O <=> 7,8-Dihydroneopterin 3'-triphosphate + Formate (R00424, EC 3.5.4.16). Catalysed by GTP cyclohydrolase IA: BSL056_11230; GTP cyclohydrolase IB: BSL056_03605.
* 7,8-Dihydroneopterin 3'-triphosphate => 6-Pyruvoyltetrahydropterin. 7,8-Dihydroneopterin 3'-triphosphate <=> 6-Pyruvoyltetrahydropterin + Triphosphate (R04286, EC 4.2.3.12). Catalysed by 6-pyruvoyltetrahydropterin/6-carboxytetrahydropterin synthase: BSL056_06600.
* 4-Methyl-5-(2-phosphooxyethyl)thiazole + 4-Amino-5-hydroxymethyl-2-methylpyrimidine diphosphate => Thiamin monophosphate. 4-Amino-5-hydroxymethyl-2-methylpyrimidine diphosphate + 4-Methyl-5-(2-phosphooxyethyl)thiazole <=> Diphosphate + Thiamin monophosphate (R03223, EC 2.5.1.3). Catalysed by thiamine-phosphate pyrophosphorylase: BSL056_19010.
* Menaquinone => Menaquinol. Menaquinone + H+ + NADH <=> Menaquinol + NAD+ (R02964, EC 1.6.5.2). Catalysed by NAD(P)H dehydrogenase (quinone): BSL056_02130, BSL056_09710; NAD(P)H dehydrogenase (quinone): BSL056_04555, BSL056_20190; NAD(P)H dehydrogenase (quinone): BSL056_09505.
* NAD+ => NADP+. ATP + NAD+ <=> ADP + NADP+ (R00104, EC 2.7.1.23). Catalysed by NAD+ kinase: BSL056_05730, BSL056_14640.
* Dihydrofolate <=> Folate. Dihydrofolate + NAD+ <=> Folate + NADH + H+ (R02235, EC 1.5.1.3). Catalysed by dihydrofolate reductase: BSL056_10760.
* Folate => Tetrahydrofolate. Tetrahydrofolate + 2 NAD+ <=> Folate + 2 NADH + 2 H+ (R00937, EC 1.5.1.3). Catalysed by dihydrofolate reductase: BSL056_10760.
* Tetrahydrofolate <=> THF-L-glutamate. ATP + Tetrahydrofolate + L-Glutamate <=> ADP + Orthophosphate + THF-L-glutamate (R00942, EC 6.3.2.17). Catalysed by dihydrofolate synthase / folylpolyglutamate synthase: BSL056_13675.
* Folate => Tetrahydrofolate. Tetrahydrofolate + 2 NADP+ <=> Folate + 2 NADPH + 2 H+ (R00940, EC 1.5.1.3). Catalysed by dihydrofolate reductase: BSL056_10760.
* Dihydrofolate <=> Folate. Dihydrofolate + NADP+ <=> Folate + NADPH + H+ (R02236, EC 1.5.1.3). Catalysed by dihydrofolate reductase: BSL056_10760.
* Thiamine => 5-(2-Hydroxyethyl)-4-methylthiazole + 4-Amino-5-hydroxymethyl-2-methylpyrimidine. Thiamine + H2O <=> 4-Amino-5-hydroxymethyl-2-methylpyrimidine + 5-(2-Hydroxyethyl)-4-methylthiazole + H+ (R02133, EC 3.5.99.2). Catalysed by thiaminase (transcriptional activator TenA): BSL056_05750, BSL056_19450.
* 4-Amino-5-hydroxymethyl-2-methylpyrimidine => 4-Amino-2-methyl-5-(phosphooxymethyl)pyrimidine. ATP + 4-Amino-5-hydroxymethyl-2-methylpyrimidine <=> ADP + 4-Amino-2-methyl-5-(phosphooxymethyl)pyrimidine (R03471, EC 2.7.1.49). Catalysed by hydroxymethylpyrimidine/phosphomethylpyrimidine kinase: BSL056_05780.
* 5-(2-Hydroxyethyl)-4-methylthiazole => 4-Methyl-5-(2-phosphooxyethyl)thiazole. ATP + 5-(2-Hydroxyethyl)-4-methylthiazole <=> ADP + 4-Methyl-5-(2-phosphooxyethyl)thiazole (R04448, EC 2.7.1.50). Catalysed by hydroxyethylthiazole kinase: BSL056_19015.
* Enzyme N6-(dihydrolipoyl)lysine <=> Enzyme N6-(lipoyl)lysine. Enzyme N6-(dihydrolipoyl)lysine + NAD+ <=> Enzyme N6-(lipoyl)lysine + NADH + H+ (R07618, EC 1.8.1.4). Catalysed by dihydrolipoyl dehydrogenase: BSL056_02580, BSL056_06040, BSL056_06210, BSL056_07050, BSL056_11915.
* Pyridoxal <=> Pyridoxal phosphate. ATP + Pyridoxal <=> ADP + Pyridoxal phosphate (R00174, EC 2.7.1.35). Catalysed by pyridoxine kinase: BSL056_18845.
* L-Methionine => S-Adenosyl-L-methionine. Orthophosphate + Diphosphate + S-Adenosyl-L-methionine <=> ATP + L-Methionine + H2O (R00177, EC 2.5.1.6). Catalysed by S-adenosylmethionine synthetase: BSL056_15140.
* Nicotinate => Nicotinate D-ribonucleotide. Nicotinate D-ribonucleotide + Diphosphate + ADP + Orthophosphate <=> Nicotinate + 5-Phospho-alpha-D-ribose 1-diphosphate + ATP + H2O + H+ (R01724, EC 6.3.4.21). Catalysed by nicotinate phosphoribosyltransferase: BSL056_16045.
* Cob(I)alamin => Cobamide coenzyme. ATP + Cob(I)alamin <=> Triphosphate + Cobamide coenzyme (R01492, EC 2.5.1.17). Catalysed by cob(I)alamin adenosyltransferase: BSL056_16645.
* Pyridoxine <=> Pyridoxine phosphate. ATP + Pyridoxine <=> ADP + Pyridoxine phosphate (R01909, EC 2.7.1.35). Catalysed by pyridoxine kinase: BSL056_18845.
* L-Cysteine => [Enzyme]-S-sulfanylcysteine. [Enzyme]-cysteine + L-Cysteine <=> [Enzyme]-S-sulfanylcysteine + L-Alanine (R07460, EC 2.8.1.7). Catalysed by cysteine desulfurase: BSL056_13130, BSL056_13305, BSL056_14715.
* Octanoic acid => [Lipoyl-carrier protein E2]-N6-octanoyl-L-lysine. ATP + Octanoic acid + Lipoyl-carrier protein E2 <=> [Lipoyl-carrier protein E2]-N6-octanoyl-L-lysine + AMP + Diphosphate (R12429, EC 6.3.1.20). Catalysed by lipoate---protein ligase: BSL056_05130.
* 7,8-Dihydrobiopterin => Tetrahydrobiopterin. Tetrahydrobiopterin + NADP+ <=> 7,8-Dihydrobiopterin + NADPH + H+ (R11765, EC 1.5.1.3). Catalysed by dihydrofolate reductase: BSL056_10760.
* THF-polyglutamate <=> THF-polyglutamate. ATP + THF-polyglutamate(n) + L-Glutamate <=> ADP + Orthophosphate + THF-polyglutamate(n+1) (R04241, EC 6.3.2.17). Catalysed by dihydrofolate synthase / folylpolyglutamate synthase: BSL056_13675.

Modules complete in this genome:
* Tetrahydrofolate biosynthesis, GTP => THF (M00126)
* Adenine ribonucleotide biosynthesis, IMP => ADP,ATP (M00049)
* Pyrimidine ribonucleotide biosynthesis, UMP => UDP/UTP,CDP/CTP (M00052)
* C1-unit interconversion, prokaryotes (M00140)
* NAD biosynthesis, aspartate => quinolinate => NAD (M00115)
* Menaquinone biosynthesis, chorismate (+ polyprenyl-PP) => menaquinol (M00116)
* Pantothenate biosynthesis, valine/L-aspartate => pantothenate (M00119)
* Coenzyme A biosynthesis, pantothenate => CoA (M00120)
* Siroheme biosynthesis, glutamyl-tRNA => siroheme (M00846)
* Lipoic acid biosynthesis, animals and bacteria, octanoyl-ACP => dihydrolipoyl-H => dihydrolipoyl-E2 (M00883)
* Molybdenum cofactor biosynthesis, GTP => molybdenum cofactor (M00880)
* Heme biosynthesis, bacteria, glutamyl-tRNA => coproporphyrin III => heme (M00926)
* Pyridoxal phosphate biosynthesis, R5P + glyceraldehyde-3P + glutamine => pyridoxal-P (M00916)
* Thiamine biosynthesis, prokaryotes, AIR (+ DXP/glycine) => TMP/TPP (M00895)
